One subsystem of SRR9205559.asm1 (Gibbons-Lab/2021_microbiome_course_data), a genome-scale metabolic model of an organism or community that the file does not name: 132 reactions and 124 genes.
The model file names no subsystems; reactions are grouped by the subsystem or pathway that their identifiers have in BiGG, VMH, KEGG or MetaCyc, so a group may be only a fragment of its pathway.

- (S)-Propane-1,2-diol [extracellular space] <=> (S)-Propane-1,2-diol [cytosol]. S-Propane-1,2-diol facilitated transport, encoded by k141_11_58. MetaNetX MNXR94684.
- H+ + L-Lactaldehyde + Nicotinamide adenine dinucleotide - reduced <=> (S)-Propane-1,2-diol + Nicotinamide adenine dinucleotide in the cytosol. Lacaldehyde reductase (S-propane-1,2-diol forming) (EC 1.1.1.77), encoded by k141_85_419. Rhea 15933, 15934; KEGG R02258; MetaNetX MNXR95714.
- 3-Hydroxypropanal + H+ + Nicotinamide adenine dinucleotide phosphate - reduced <=> 1,3-Propanediol + Nicotinamide adenine dinucleotide phosphate in the cytosol. 1,3-propanediol dehydrogenase, encoded by k141_77_90.
- 2-Dehydro-D-gluconate + H+ + Nicotinamide adenine dinucleotide - reduced => D-Gluconate + Nicotinamide adenine dinucleotide in the cytosol. 2-dehydro-D-gluconate reductase (NADH), encoded by k141_101_333. Rhea 27910, 27911; MetaNetX MNXR94783.
- D-Gluconate + Nicotinamide adenine dinucleotide <=> 5-Dehydro-D-gluconate + H+ + Nicotinamide adenine dinucleotide - reduced in the cytosol. 5-keto-D-gluconate 5-reductase, encoded by k141_95_133.
- 5-Dehydro-D-gluconate + H+ + Nicotinamide adenine dinucleotide phosphate - reduced => D-Gluconate + Nicotinamide adenine dinucleotide phosphate in the cytosol. 5-dehydro-D-gluconate reductase (EC 1.1.1.69), encoded by k141_95_133. Rhea 23936, 23937; KEGG R01740; MetaNetX MNXR95065.
- ATP + D-Gluconate => 6-Phospho-D-gluconate + ADP + H+ in the cytosol. Gluconokinase (EC 2.7.1.12), encoded by k141_84_9. Rhea 19433, 19434; KEGG R01737; MetaNetX MNXR100390.
- 5-Dehydro-D-gluconate + H+ + Nicotinamide adenine dinucleotide - reduced <=> L-Idonate + Nicotinamide adenine dinucleotide in the cytosol. L-idonate 5-dehydrogenase (EC 1.1.1.264, 1.1.1.366), no gene assigned. Rhea 21172, 21173; KEGG R05683; MetaNetX MNXR100801.
- 2-Dehydro-D-gluconate + H+ + Nicotinamide adenine dinucleotide phosphate - reduced => D-Gluconate + Nicotinamide adenine dinucleotide phosphate in the cytosol. 2-dehydro-D-gluconate reductase (NADPH) (EC 1.1.1.215), encoded by k141_101_333. Rhea 16653, 16654; KEGG R01739; MetaNetX MNXR94784.
- 1,4-alpha-D-glucan => Maltohexaose in the cytosol. Alpha-amylase, encoded by k141_11_44. MetaNetX MNXR95153.
- Maltose + Maltohexaose => D-Glucose + Maltoheptaose in the cytosol. Amylomaltase (maltohexaose) (EC 2.4.1.25), encoded by k141_93_178. MetaNetX MNXR95803.
- D-Glucose <=> D-Fructose in the cytosol. Xylose isomerase (EC 5.3.1.5), encoded by k141_42_143. Rhea 28546, 28547; KEGG R00307; MetaNetX MNXR105254.
- ATP + D-Fructose => ADP + D-Fructose 6-phosphate + H+ in the cytosol. Hexokinase (D-fructose:ATP) (EC 2.7.1.1, 2.7.1.4), encoded by k141_51_12 or k141_56_116 or k141_61_28 or k141_7_109 or k141_93_295. KEGG R00867; MetaNetX MNXR100614.
- D-Fructose 6-phosphate + H2O => D-Fructose + Phosphate in the cytosol. D-fructose 6-phosphate phosphatase, encoded by k141_11_36 or k141_85_2. MetaNetX MNXR99077.
- D-Mannose 6-phosphate <=> D-Fructose 6-phosphate in the cytosol. Mannose-6-phosphate isomerase (EC 5.3.1.8), encoded by k141_49_27 or k141_77_154 or k141_79_95. KEGG R01819; MetaNetX MNXR101382.
- H2O + Maltoheptaose => D-Glucose + Maltohexaose in the cytosol. Maltodextrin glucosidase (maltoheptaose) (EC 3.2.1.20), encoded by k141_11_44 or k141_1_9. MetaNetX MNXR101623.
- H2O + Maltohexaose => D-Glucose + Maltopentaose in the cytosol. Maltodextrin glucosidase (maltohexaose) (EC 3.2.1.20), encoded by k141_11_44 or k141_1_9. MetaNetX MNXR101622.
- Maltose + Maltopentaose => D-Glucose + Maltohexaose in the cytosol. Amylomaltase (maltopentaose) (EC 2.4.1.25), encoded by k141_93_178. MetaNetX MNXR95802.
- Maltohexaose + Phosphate <=> D-Glucose 1-phosphate + Maltopentaose in the cytosol. Maltodextrin phosphorylase (maltohexaose) (EC 2.4.1.1), encoded by k141_77_9. Rhea 29683, 29684; MetaNetX MNXR101633.
- Maltopentaose + Phosphate <=> D-Glucose 1-phosphate + Maltotetraose in the cytosol. Maltodextrin phosphorylase (maltopentaose) (EC 2.4.1.1), encoded by k141_77_9. Rhea 29647, 29648; MetaNetX MNXR101632.
- Maltoheptaose + Phosphate <=> D-Glucose 1-phosphate + Maltohexaose in the cytosol. Maltodextrin phosphorylase (maltoheptaose) (EC 2.4.1.1), encoded by k141_77_9. MetaNetX MNXR101634.
- D-Glucose 1-phosphate <=> D-Glucose 6-phosphate in the cytosol. Phosphoglucomutase (EC 5.4.2.2, 5.4.2.5, 5.4.2.8), encoded by k141_10_49 or k141_28_6 or k141_4_144 or k141_85_80 or k141_93_279. KEGG R08639; MetaNetX MNXR102548.
- D-Glucose 6-phosphate + UDPglucose => H+ + Alpha,alpha'-Trehalose 6-phosphate + UDP in the cytosol. Alpha,alpha-trehalose-phosphate synthase (UDP-forming) (EC 2.4.1.15), encoded by k141_89_18. Rhea 18889, 18890; KEGG R00836, R06043; MetaNetX MNXR143415.
- H2O + Alpha,alpha'-Trehalose 6-phosphate => D-Glucose 6-phosphate + D-Glucose in the cytosol. Trehalose-6-phosphate hydrolase (EC 3.2.1.122, 3.2.1.93), encoded by k141_79_71 or k141_85_348. Rhea 23008, 23009; KEGG R00837, R06113; MetaNetX MNXR104925.
- H2O + Alpha,alpha'-Trehalose 6-phosphate => Phosphate + Trehalose in the cytosol. Trehalose-phosphatase (EC 3.1.3.12), encoded by k141_85_313 or k141_89_18. Rhea 23420, 23421; KEGG R02778, R06228; MetaNetX MNXR104926.
- Trehalose <=> Maltose in the cytosol. Maltose trehalose isomerase (EC 5.4.99.16), encoded by k141_79_71. Rhea 15145, 15146; KEGG R01557, R06218; MetaNetX MNXR101757.
- Maltose + Maltotriose => D-Glucose + Maltotetraose in the cytosol. Amylomaltase (maltotriose) (EC 2.4.1.25), encoded by k141_93_178. MetaNetX MNXR95800.
- Maltose + Maltotetraose => D-Glucose + Maltopentaose in the cytosol. Amylomaltase (maltotetraose) (EC 2.4.1.25), encoded by k141_93_178. MetaNetX MNXR95801.
- H2O + Maltopentaose => D-Glucose + Maltotetraose in the cytosol. Maltodextrin glucosidase (maltopentaose) (EC 3.2.1.20, 3.2.1.74), encoded by k141_11_44 or k141_1_9. MetaNetX MNXR101621.
- H2O + Maltotetraose => D-Glucose + Maltotriose in the cytosol. Maltodextrin glucosidase (maltotetraose), encoded by k141_11_43 or k141_11_44 or k141_1_9. MetaNetX MNXR101620.
- H2O + Maltotriose => D-Glucose + Maltose in the cytosol. Maltodextrin glucosidase (maltotriose) (EC 3.2.1.20), encoded by k141_11_43 or k141_11_44 or k141_1_9 or k141_4_241. MetaNetX MNXR101619.
- N-acetylmuramate 6-phosphate + H2O => N-Acetyl-D-glucosamine 6-phosphate + D-Lactate in the cytosol. N-acetylmuramate 6-phosphate hydrolase (EC 4.2.1.126), encoded by k141_85_267. Rhea 26410, 26411; KEGG R08555; MetaNetX MNXR95273.
- N-Acetyl-D-glucosamine 6-phosphate + H2O => Acetate + D-Glucosamine 6-phosphate in the cytosol. N-acetylglucosamine-6-phosphate deacetylase (EC 3.5.1.25), encoded by k141_77_274 or k141_77_275 or k141_85_220. Rhea 22936, 22937; KEGG R02059; MetaNetX MNXR95528.
- D-Glucosamine 6-phosphate + H2O => D-Fructose 6-phosphate + Ammonium in the cytosol. Glucosamine-6-phosphate deaminase (EC 3.5.99.6), encoded by k141_4_298. KEGG R00765; MetaNetX MNXR99905.
- N-Acetyl-D-mannosamine 6-phosphate <=> N-Acetyl-D-glucosamine 6-phosphate in the cytosol. N-acetylmannosamine 6-phosphate epimerase (EC 5.1.3.9), no gene assigned. Rhea 25257, 25258; KEGG R02087; MetaNetX MNXR95804.
- N-Acetylneuraminate => N-Acetyl-D-mannosamine + Pyruvate in the cytosol. N-Acetylneuraminate lyase (EC 4.1.3.3), encoded by k141_55_140. Rhea 23296, 23297; KEGG R01811; MetaNetX MNXR95296.
- N-Acetyl-D-mannosamine + ATP => N-Acetyl-D-mannosamine 6-phosphate + ADP + H+ in the cytosol. N-acetyl-D-mannosamine kinase (EC 2.7.1.60), encoded by k141_115_60 or k141_61_28. Rhea 25253, 25254; KEGG R02705; MetaNetX MNXR95805.
- 2-Dehydro-3-deoxy-D-galactonate 6-phosphate <=> Glyceraldehyde 3-phosphate + Pyruvate in the cytosol. 2-dehydro-3-deoxy-6-phosphogalactonate aldolase (EC 4.1.2.21, 4.1.2.55), no gene assigned. Rhea 24464, 24465; KEGG R01064; MetaNetX MNXR97220.
- D-Tagatose 1,6-biphosphate <=> Dihydroxyacetone phosphate + Glyceraldehyde 3-phosphate in the cytosol. Tagatose-bisphosphate aldolase (EC 4.1.2.40), encoded by k141_79_38. Rhea 22948, 22949; KEGG R01069; MetaNetX MNXR104798.
- Dihydroxyacetone phosphate + H2O => Dihydroxyacetone + Phosphate in the cytosol. Alkaline phosphatase (EC 3.1.3.1, 3.1.3.2), encoded by k141_34_43 or k141_85_350. Rhea 51728, 51729; KEGG R01010; MetaNetX MNXR95764.
- Dihydroxyacetone + Phosphoenolpyruvate => Dihydroxyacetone phosphate + Pyruvate in the cytosol. Dihydroxyacetone phosphotransferase (EC 2.7.1.121), encoded by k141_77_255. Rhea 18381, 18382; KEGG R01012; MetaNetX MNXR97364.
- L-Fuculose 1-phosphate <=> Dihydroxyacetone phosphate + L-Lactaldehyde in the cytosol. L-fuculose 1-phosphate aldolase (EC 4.1.2.17), encoded by k141_49_17. Rhea 12933, 12934; KEGG R02262; MetaNetX MNXR99470.
- Glycerol 3-phosphate + Nicotinamide adenine dinucleotide phosphate <=> Dihydroxyacetone phosphate + H+ + Nicotinamide adenine dinucleotide phosphate - reduced in the cytosol. Glycerol-3-phosphate dehydrogenase (NADP) (EC 1.1.1.94), encoded by k141_93_283. Rhea 11096, 11097; KEGG R00844; MetaNetX MNXR99877.
- L-Rhamnulose 1-phosphate <=> Dihydroxyacetone phosphate + L-Lactaldehyde in the cytosol. Rhamnulose-1-phosphate aldolase (EC 4.1.2.19), encoded by k141_85_415 or k141_85_418. Rhea 19689, 19690; KEGG R02263; MetaNetX MNXR104043.
- Methylisocitrate <=> Pyruvate + Succinate in the cytosol. Methylisocitrate lyase (EC 4.1.3.30), no gene assigned. Rhea 16809, 16810; KEGG R00409; MetaNetX MNXR101415.
- 3-Methylbutanoic acid + Succinyl-CoA <=> Isovaleryl-CoA + Succinate in the cytosol. 3-oxoacid CoA-transferase (Succinyl-CoA: 3-methylbutanoate), encoded by k141_95_94. MetaNetX MNXR102149.
- Flavin adenine dinucleotide oxidized + Isovaleryl-CoA <=> 3-Methylbut-2-enoyl-CoA + Flavin adenine dinucleotide reduced in the cytosol. 3-Methylbutanoyl-CoA:(acceptor) 2,3-oxidoreductase (EC 1.3.8.4, 1.3.8.7, 1.3.99.10), no gene assigned. Rhea 12276, 12277; KEGG R04095; MetaNetX MNXR95318.
- Propanoyl-CoA + Succinate => Propionate (n-C3:0) + Succinyl-CoA in the cytosol. Propanoyl-CoA: succinate CoA-transferase (EC 2.8.3.1), encoded by k141_95_94. MetaNetX MNXR103103.
- ATP + Coenzyme A + Propionate (n-C3:0) => ADP + Phosphate + Propanoyl-CoA in the cytosol. Acetate-CoA ligase (ADP-forming) (EC 6.2.1.13), encoded by k141_85_407. MetaNetX MNXR95221.
- H2O + Oxaloacetate + Propanoyl-CoA => 2-Methylcitrate + Coenzyme A + H+ in the cytosol. 2-methylcitrate synthase (EC 2.3.3.5), encoded by k141_59_135. Rhea 23780, 23781; KEGG R00931; MetaNetX MNXR101417.
- 2-Methylcitrate => Cis-2-Methylaconitate + H2O in the cytosol. 2-methylcitrate dehydratase (EC 4.2.1.79), no gene assigned. Rhea 17725, 17726; KEGG R04424; MetaNetX MNXR101413.
- Cis-2-Methylaconitate + H2O <=> Methylisocitrate in the cytosol. 2-methylisocitrate dehydratase (EC 4.2.1.99), encoded by k141_59_137. Rhea 17941, 17942; KEGG R04425; MetaNetX MNXR101580.
- Phosphate + Propanoyl-CoA => Coenzyme A + Propanoyl phosphate in the cytosol. Phosphate acetyltransferase (EC 2.3.1.222, 2.3.1.8), encoded by k141_59_52 or k141_85_312. Rhea 28046, 28047; KEGG R00921; MetaNetX MNXR102416.
- ADP + Propanoyl phosphate <=> ATP + Propionate (n-C3:0) in the cytosol. Propionate kinase (EC 2.7.2.15), encoded by k141_85_313. MetaNetX MNXR95897.
- Succinyl-CoA => (S)-Methylmalonyl-CoA in the cytosol. Methylmalonyl-CoA mutase, encoded by k141_59_166. MetaNetX MNXR101660.
- H+ + (S)-Methylmalonyl-CoA => CO2 + Propanoyl-CoA in the cytosol. Methylmalonyl-CoA decarboxylase (EC 4.1.1.41, 4.1.1.9), encoded by k141_79_43. Rhea 21396, 21397; KEGG R00923; MetaNetX MNXR101656.
- (R)-Methylmalonyl-CoA <=> (S)-Methylmalonyl-CoA in the cytosol. Methylmalonyl-CoA epimerase (EC 5.1.99.1), encoded by k141_79_44. Rhea 20553, 20554; KEGG R02765; MetaNetX MNXR101657.
- Succinyl-CoA => (R)-Methylmalonyl-CoA in the cytosol. Methylmalonyl-CoA mutase (EC 5.4.99.2), encoded by k141_59_166 or (k141_59_166 and k141_59_167). Rhea 22888, 22889; KEGG R00833; MetaNetX MNXR101661.
- D-Glyceraldehyde + H+ + Nicotinamide adenine dinucleotide - reduced <=> Glycerol + Nicotinamide adenine dinucleotide in the cytosol. Alcohol dehydrogenase (glycerol) (EC 1.1.1.21, 1.1.1.72), encoded by k141_19_32 or k141_23_89 or k141_85_237 or k141_85_419. Rhea 30027, 30028; KEGG R01036; MetaNetX MNXR95709.
- ATP + Glycerol => ADP + Glycerol 3-phosphate + H+ in the cytosol. Glycerol kinase (EC 2.7.1.30), encoded by k141_77_20 or k141_84_9. Rhea 21644, 21645; KEGG R00847; MetaNetX MNXR100348.
- Glycerol 3-phosphate + H2O => Glycerol + Phosphate in the cytosol. Glycerol-3-phosphatase (EC 3.1.3.2, 3.1.3.21), encoded by k141_11_36. KEGG R00841; MetaNetX MNXR99894.
- Butanol + Nicotinamide adenine dinucleotide <=> Butanal + H+ + Nicotinamide adenine dinucleotide - reduced in the cytosol. Alcohol dehydrogenase (butanol) (EC 1.1.1.-), encoded by k141_85_419. Rhea 33199, 33200; KEGG R03544; MetaNetX MNXR95728.
- Butanal + H2O + Nicotinamide adenine dinucleotide => Butyrate (n-C4:0) + 2 H+ + Nicotinamide adenine dinucleotide - reduced in the cytosol. Aldehyde dehydrogenase (butanal, NAD), no gene assigned. MetaNetX MNXR95755.
- H2O + Nicotinamide adenine dinucleotide phosphate + Propanal => 2 H+ + Nicotinamide adenine dinucleotide phosphate - reduced + Propionate (n-C3:0) in the cytosol. Aldehyde dehydrogenase (propanal, NADP), encoded by k141_77_90. MetaNetX MNXR95754.
- D-Altronate => 2-Dehydro-3-deoxy-D-gluconate + H2O in the cytosol. Altronate hydrolase (EC 4.2.1.7), encoded by k141_77_39. Rhea 15957, 15958; KEGG R01540; MetaNetX MNXR138045.
- 2-Dehydro-3-deoxy-D-gluconate + ATP => 2-Dehydro-3-deoxy-D-gluconate 6-phosphate + ADP + H+ in the cytosol. 2-dehydro-3-deoxygluconokinase (EC 2.7.1.178, 2.7.1.45), encoded by k141_77_41. Rhea 14797, 14798; KEGG R01541; MetaNetX MNXR138209.
- D Arabinose <=> D-Ribulose in the cytosol. L-fucose isomerase (EC 5.3.1.3), encoded by k141_77_22. Rhea 13849, 13850; KEGG R01577; MetaNetX MNXR95909.
- L-Arabinose <=> L-Ribulose in the cytosol. L-arabinose isomerase (EC 5.3.1.4, 5.3.1.5), encoded by k141_49_16. MetaNetX MNXR95922.
- ATP + L-Ribulose => ADP + H+ + L-Ribulose 5-phosphate in the cytosol. L-ribulokinase (L-ribulose) (EC 2.7.1.16), encoded by k141_42_144 or k141_49_15. Rhea 22072, 22073; KEGG R02439; MetaNetX MNXR103433.
- L-Ribulose 5-phosphate <=> D-Xylulose 5-phosphate in the cytosol. L-ribulose-phosphate 4-epimerase (EC 5.1.3.4), encoded by k141_49_17 or k141_4_140. Rhea 22368, 22369; KEGG R05850; MetaNetX MNXR103434.
- Cyclic diguanosine monophosphate + H2O => 5-Phosphoguanylyl(3->5)guanosine + H+ in the cytosol. 3,5-cyclic-nucleotide phosphodiesterase, encoded by k141_101_129 or k141_115_51 or k141_55_17 or k141_79_93 or k141_89_11. MetaNetX MNXR96524.
- 2,4-Dihydroxyhept-2-enedioate => Pyruvate + Succinic semialdehyde in the cytosol. 2,4-dihydroxyhept-2-ene-1,7-dioic acid aldolase (EC 4.1.2.52), no gene assigned. KEGG R01647; MetaNetX MNXR138233.
- 2,5-diketo-D-gluconate + H+ + Nicotinamide adenine dinucleotide phosphate - reduced => 2-Dehydro-L-gulonate + Nicotinamide adenine dinucleotide phosphate in the cytosol. 2,5-diketo-D-gluconate reductase, encoded by k141_55_60 or k141_86_57. MetaNetX MNXR97489.
- 2-Dehydro-L-gulonate + H+ + Nicotinamide adenine dinucleotide - reduced => D-Gluconate + Nicotinamide adenine dinucleotide in the cytosol. 2-Dehydro-L-gulonate reductase to gluconate (NADH), encoded by k141_101_333. MetaNetX MNXR94785.
- 2-Dehydro-L-gulonate + H+ + Nicotinamide adenine dinucleotide phosphate - reduced => D-Gluconate + Nicotinamide adenine dinucleotide phosphate in the cytosol. 2-Dehydro-L-gulonate reductase to gluconate (NADPH), encoded by k141_101_333. MetaNetX MNXR94786.
- 2-Dehydro-L-gulonate + H+ + Nicotinamide adenine dinucleotide - reduced => L-Idonate + Nicotinamide adenine dinucleotide in the cytosol. 2-dehydro-L-gulonate reductase (NADH), encoded by k141_101_333. MetaNetX MNXR94787.
- 2-Dehydro-L-gulonate + H+ + Nicotinamide adenine dinucleotide phosphate - reduced => L-Idonate + Nicotinamide adenine dinucleotide phosphate in the cytosol. 2-dehydro-L-gulonate reductase (NADPH), encoded by k141_101_333. MetaNetX MNXR94788.
- 2,5-diketo-D-gluconate + H+ + Nicotinamide adenine dinucleotide - reduced => 5-Dehydro-D-gluconate + Nicotinamide adenine dinucleotide in the cytosol. 2,5-diketo-D-gluconate reductase (NADH), encoded by k141_101_333. Rhea 30103, 30104; MetaNetX MNXR97490.
- 2,5-diketo-D-gluconate + H+ + Nicotinamide adenine dinucleotide phosphate - reduced => 5-Dehydro-D-gluconate + Nicotinamide adenine dinucleotide phosphate in the cytosol. 2,5-diketo-D-gluconate reductase (NADPH) (EC 1.1.1.215), encoded by k141_101_333. Rhea 27634, 27635; KEGG R08879; MetaNetX MNXR97491.
- ATP + Deoxyribose => 2-Deoxy-D-ribose 5-phosphate + ADP + H+ in the cytosol. Deoxyribokinase (EC 2.7.1.15), encoded by k141_7_109. KEGG R02750; MetaNetX MNXR97781.
- 2-Deoxy-D-ribose 5-phosphate => Acetaldehyde + Glyceraldehyde 3-phosphate in the cytosol. Deoxyribose-phosphate aldolase (EC 4.1.2.4), encoded by k141_84_7 or k141_95_181. Rhea 12821, 12822; KEGG R01066; MetaNetX MNXR97787.
- Acetaldehyde + H2O + Nicotinamide adenine dinucleotide phosphate => Acetate + 2 H+ + Nicotinamide adenine dinucleotide phosphate - reduced in the cytosol. Aldehyde dehydrogenase (acetaldehyde, NADP) (EC 1.2.1.-, 1.2.1.4, 1.2.1.5), encoded by k141_49_69 or k141_55_89 or k141_77_90. Rhea 25298, 25299; KEGG R00711; MetaNetX MNXR95750.
- D-tartrate => H2O + Oxaloacetate in the cytosol. D(-)-tartrate dehydratase (EC 4.2.1.81), encoded by k141_93_82. Rhea 18289, 18290; KEGG R00340; MetaNetX MNXR97802.
- D-Fructose 1-phosphate + H2O => D-Fructose + Phosphate in the cytosol. D-fructose 1-phosphate phosphatase, encoded by k141_11_36 or k141_85_2.
- L-Fucose <=> L-fuculose in the cytosol. L-fucose isomerase (EC 5.3.1.3), encoded by k141_77_22. MetaNetX MNXR99468.
- ATP + L-fuculose => ADP + L-Fuculose 1-phosphate + H+ in the cytosol. L-fuculokinase (EC 2.7.1.51), no gene assigned. Rhea 12376, 12377; KEGG R03241; MetaNetX MNXR99469.
- H2O + Sucrose 6-phosphate => D-Fructose + D-Glucose 6-phosphate in the cytosol. Beta-fructofuranosidase (EC 3.2.1.26), encoded by k141_51_15. KEGG R03921; MetaNetX MNXR99590.
- D-Galactarate => 5-Dehydro-4-deoxy-D-glucarate + H2O in the cytosol. Galactarate dehydratase (EC 4.2.1.42), encoded by k141_11_40 or k141_77_39. Rhea 16005, 16006; KEGG R05608; MetaNetX MNXR99955.
- 5-Dehydro-4-deoxy-D-glucarate => 2-Hydroxy-3-oxopropanoate + Pyruvate in the cytosol. 5-dehydro-4-deoxyglucarate aldolase (EC 4.1.2.20), no gene assigned. Rhea 27726, 27727; KEGG R02754; MetaNetX MNXR100219.
- Hydroxypyruvate <=> 2-Hydroxy-3-oxopropanoate in the cytosol. Hydroxypyruvate isomerase (EC 5.3.1.22), no gene assigned. Rhea 11952, 11953; KEGG R01394; MetaNetX MNXR100692.
- D-Galactonate => 2-Dehydro-3-deoxy-D-galactonate + H2O in the cytosol. Galactonate dehydratase (EC 4.2.1.140, 4.2.1.6), no gene assigned. Rhea 18649, 18650; KEGG R03033; MetaNetX MNXR99957.
- 2-Dehydro-3-deoxy-D-galactonate + ATP => 2-Dehydro-3-deoxy-D-galactonate 6-phosphate + ADP + H+ in the cytosol. 2-dehydro-3-deoxygalactonokinase (EC 2.7.1.178, 2.7.1.58), no gene assigned. Rhea 16525, 16526; KEGG R03387; MetaNetX MNXR97213.
- Beta D-Galactose => D-Galactose in the periplasm. Aldose-1-epimerase (EC 5.1.3.3), encoded by k141_85_167. Rhea 28675, 28676; MetaNetX MNXR99987.
- H2O + Melibiose => D-Galactose + D-Glucose in the cytosol. A-galactosidase (melibiose) (EC 3.2.1.22), encoded by k141_1_9 or k141_85_73 or k141_86_72 or k141_95_41. MetaNetX MNXR138470.
- ATP + D-Galactose <=> ADP + Alpha-D-Galactose 1-phosphate + H+ in the cytosol. Galactokinase (EC 2.7.1.6), encoded by k141_49_24. Rhea 13553, 13554; KEGG R01092; MetaNetX MNXR99985.
- Galactitol 1-phosphate + Nicotinamide adenine dinucleotide <=> H+ + Nicotinamide adenine dinucleotide - reduced + D-Tagatose 6-phosphate in the cytosol. Galactitol-1-phosphate dehydrogenase (EC 1.1.1.251), encoded by k141_85_237. KEGG R05571; MetaNetX MNXR100275.
- ATP + D-Tagatose 6-phosphate => ADP + H+ + D-Tagatose 1,6-biphosphate in the cytosol. Phosphofructokinase (EC 2.7.1.11, 2.7.1.144, 2.7.1.56), encoded by k141_59_128 or k141_85_8 or k141_93_54. Rhea 12420, 12421; KEGG R03236; MetaNetX MNXR102509.
- D-Galacturonate <=> D-Tagaturonate in the cytosol. Glucuronate isomerase (D-galacturonate) (EC 5.3.1.12), encoded by k141_42_123. KEGG R01983; MetaNetX MNXR100469.
- D-Altronate + Nicotinamide adenine dinucleotide <=> H+ + Nicotinamide adenine dinucleotide - reduced + D-Tagaturonate in the cytosol. Tagaturonate reductase (EC 1.1.1.58), encoded by k141_42_121. Rhea 17813, 17814; KEGG R02555; MetaNetX MNXR104710.
- H+ + Hydroxypyruvate + Nicotinamide adenine dinucleotide - reduced => (R)-Glycerate + Nicotinamide adenine dinucleotide in the cytosol. Hydroxypyruvate reductase (NADH) (EC 1.1.1.26, 1.1.1.29, 1.1.1.81), encoded by k141_101_333 or k141_28_31 or k141_4_72 or k141_85_13. Rhea 17905, 17906; KEGG R01388; MetaNetX MNXR100325.
- H+ + Hydroxypyruvate + Nicotinamide adenine dinucleotide phosphate - reduced => (R)-Glycerate + Nicotinamide adenine dinucleotide phosphate in the cytosol. Hydroxypyruvate reductase (NADPH) (EC 1.1.1.79, 1.1.1.81), encoded by k141_101_333 or k141_85_13. Rhea 18657, 18658; KEGG R01392; MetaNetX MNXR100336.
- H2O + Lactose => D-Galactose + D-Glucose in the cytosol. B-galactosidase (EC 3.2.1.108, 3.2.1.23), encoded by k141_101_36 or k141_4_323 or k141_79_107 or k141_7_72 or k141_85_193 or k141_92_28. Rhea 10076, 10077; KEGG R01100, R06114; MetaNetX MNXR101000.
- H2O + Lactose => D-Galactose + D-Glucose in the periplasm. B-galactosidase (EC 3.2.1.108, 3.2.1.23), encoded by k141_1_44 or k141_7_72 or k141_85_206. Rhea 10076, 10077; KEGG R01100, R06114; MetaNetX MNXR101000.
- L-Lyxose => L-Xylulose in the cytosol. Lyxose isomerase (EC 5.3.1.-), encoded by k141_85_416. KEGG R01906; MetaNetX MNXR138561.
- ATP + L-Xylulose => ADP + H+ + L-Xylulose 5-phosphate in the cytosol. L-xylulokinase (EC 2.7.1.53), no gene assigned. Rhea 18869, 18870; KEGG R01901; MetaNetX MNXR138925.
- L-Xylulose 5-phosphate => L-Ribulose 5-phosphate in the cytosol. L-xylulose 5-phosphate 3-epimerase (EC 5.-.-.-, 5.1.3.22), no gene assigned. Rhea 18497, 18498; KEGG R03244; MetaNetX MNXR105224.
- D-Malate + Nicotinamide adenine dinucleotide => CO2 + Nicotinamide adenine dinucleotide - reduced + Pyruvate in the cytosol. Malate decarboxylating oxidoreductase (decarboxylating) (EC 1.1.1.83), encoded by k141_78_6. Rhea 18365, 18366; KEGG R00215; MetaNetX MNXR101339.
- D-Mannonate + Nicotinamide adenine dinucleotide <=> D-Fructuronate + H+ + Nicotinamide adenine dinucleotide - reduced in the cytosol. Mannonate oxidoreductase (EC 1.1.1.57), encoded by k141_23_15. Rhea 15729, 15730; KEGG R02454; MetaNetX MNXR101389.
- D-Glucuronate <=> D-Fructuronate in the cytosol. Glucuronate isomerase (D-glucuronate) (EC 5.3.1.12), encoded by k141_42_123. Rhea 13049, 13050; KEGG R01482; MetaNetX MNXR100468.
- H2O + 1-O-methyl-Beta-D-glucuronate => D-Glucuronate + Methanol in the cytosol. 1-O-Methyl-Beta-D-glucuronidase, encoded by k141_7_154.
- Methanol + Nicotinamide adenine dinucleotide <=> Formaldehyde + H+ + Nicotinamide adenine dinucleotide - reduced in the cytosol. Alcohol dehydrogenase (methanol) (EC 1.1.1.244), encoded by k141_59_56 or k141_85_419. Rhea 19401, 19402; KEGG R00605; MetaNetX MNXR95708.
- D-Mannonate => 2-Dehydro-3-deoxy-D-gluconate + H2O in the cytosol. D-mannonate hydrolyase (EC 4.2.1.8), encoded by k141_55_88 or k141_86_19 or k141_86_53. Rhea 20097, 20098; KEGG R05606; MetaNetX MNXR138624.
- 2-Oxobutanoate + Coenzyme A => Formate + Propanoyl-CoA in the cytosol. 2-Oxobutanoate formate lyase (EC 2.3.1.54), encoded by k141_101_126 or k141_11_82 or (k141_11_81 and k141_11_82). Rhea 28054, 28055; KEGG R06987; MetaNetX MNXR102135.
- 2-Phosphoglycolate + H2O => Glycolate + Phosphate in the cytosol. Phosphoglycolate phosphatase (EC 3.1.3.18), encoded by k141_10_49 or k141_33_11 or k141_77_296. Rhea 14369, 14370; KEGG R01334; MetaNetX MNXR102543.
- D-Mannose 1-phosphate <=> D-Mannose 6-phosphate in the cytosol. Phosphomannomutase (EC 5.4.2.8), encoded by k141_28_6 or k141_4_144. Rhea 11140, 11141; KEGG R01818; MetaNetX MNXR101729.
- H2O + D-Mannose 6-phosphate => D-Mannose + Phosphate in the cytosol. Mannose 6-phosphate phosphatase, encoded by k141_11_36 or k141_85_2. Rhea 28554, 28555; MetaNetX MNXR101671.
- ATP + D-Mannose => ADP + H+ + D-Mannose 6-phosphate in the cytosol. Hexokinase (D-mannose:ATP) (EC 2.7.1.1, 2.7.1.7), encoded by k141_56_116 or k141_61_28. Rhea 11028, 11029; KEGG R01326; MetaNetX MNXR95795.
- H+ + D-Lactaldehyde + Nicotinamide adenine dinucleotide phosphate - reduced => (R)-Propane-1,2-diol + Nicotinamide adenine dinucleotide phosphate in the cytosol. Propane-1,2-diol:NADP+ 1-oxidoreductase (EC 1.1.1), encoded by k141_86_57. MetaNetX MNXR103108.
- Alpha-D-Ribose 1-phosphate <=> Alpha-D-Ribose 5-phosphate in the cytosol. Phosphopentomutase (EC 5.4.2.2, 5.4.2.7), encoded by k141_28_6 or k141_4_144. MetaNetX MNXR103115.
- H2O + Alpha-D-Ribose 5-phosphate => Phosphate + D-Ribose in the cytosol. Ribose 5-phosphate phosphatase, encoded by k141_11_36 or k141_85_2. MetaNetX MNXR103410.
- ATP + D-Ribose => ADP + H+ + Alpha-D-Ribose 5-phosphate in the cytosol. Ribokinase (EC 2.7.1.15), encoded by k141_7_109. MetaNetX MNXR103431.
- L-Rhamnose <=> L-Rhamnulose in the cytosol. L-rhamnose isomerase (EC 5.3.1.14), encoded by k141_85_416. Rhea 23160, 23161; KEGG R02437; MetaNetX MNXR104038.
- ATP + L-Rhamnulose => ADP + H+ + L-Rhamnulose 1-phosphate in the cytosol. Rhamnulokinase (EC 2.7.1.5), encoded by k141_85_415. Rhea 20117, 20118; KEGG R03014; MetaNetX MNXR104039.
- H2O + Sucrose => D-Fructose + D-Glucose in the cytosol. Sucrose hydrolyzing enzyme (EC 2.4.1.10, 2.4.1.4, 2.4.1.9, 3.2.1.10, 3.2.1.20, 3.2.1.26, 3.2.1.48), encoded by k141_11_44 or k141_51_15. KEGG R00801, R06087; MetaNetX MNXR104638.
- H2O + UDP-N-acetyl-D-glucosamine => N-Acetyl-D-glucosamine 1-phosphate + 2 H+ + UMP in the periplasm. UDP-N-acetyl-D-glucosamine pyrophosphohydrolase (periplasm) (EC 3.6.1.45), encoded by k141_115_57. MetaNetX MNXR105020.
- N-Acetyl-D-glucosamine 1-phosphate + H2O => N-Acetyl-D-glucosamine + Phosphate in the periplasm. N-acetyl-D-glucosamine 1-phosphatase (periplasm) (EC 3.1.3.10), no gene assigned. MetaNetX MNXR95245.
- UDPglucose <=> UDPgalactose in the cytosol. UDPglucose 4-epimerase (EC 5.1.3.2), encoded by k141_101_130 or k141_77_133 or k141_77_188 or k141_77_213 or k141_77_230. Rhea 22168, 22169; KEGG R00291; MetaNetX MNXR143428.
- Flavin adenine dinucleotide oxidized + Pentanoyl-CoA <=> Flavin adenine dinucleotide reduced + Pent-2-enoyl-CoA in the cytosol. Acyl-CoA dehydrogenase (pentanoyl-CoA), encoded by k141_97_24. Rhea 43456, 43457; MetaNetX MNXR105196.
- D-Xylose <=> D-Xylulose in the cytosol. Xylose isomerase (EC 5.3.1.5), encoded by k141_42_143. Rhea 22816, 22817; KEGG R01432; MetaNetX MNXR105253.
- ATP + D-Xylulose => ADP + H+ + D-Xylulose 5-phosphate in the cytosol. Xylulokinase (EC 2.7.1.17), encoded by k141_42_144 or k141_49_15 or k141_84_9. Rhea 10964, 10965; KEGG R01639; MetaNetX MNXR105255.
- ATP + Coenzyme A + Phenylacetic acid => AMP + Phenylacetyl-CoA + Diphosphate in the cytosol. Phenylacetate-CoA ligase (EC 6.2.1.30), encoded by k141_77_167. Rhea 20956, 20957; KEGG R02539; MetaNetX MNXR102315.
- H2O + Phenylacetyl-CoA => Coenzyme A + H+ + Phenylacetic acid in the cytosol. Phenylacetyl-CoA thioesterase, no gene assigned.

Subsystem: Alternate Carbon Metabolism